# Microbial metabolism in diverse environments - Pantoea sp. PSNIH1 (part 2 of 2)
KEGG pathway pant01120
Organism: Pantoea sp. PSNIH1 (Prokaryotes > Bacteria > Enterobacteria > Pantoea)
The steps and any description are KEGG's general ones. This genome's genes are matched to them by orthology.

Further reactions:
  Isocitrate <=> Glyoxylate. Isocitrate <=> Succinate + Glyoxylate (R00479, EC 4.1.3.1). Catalysed by isocitrate/methylisocitrate lyase: PSNIH1_06775.
  3-Phospho-D-glycerate <=> 3-Phosphonooxypyruvate. 3-Phospho-D-glycerate + NAD+ <=> 3-Phosphonooxypyruvate + NADH + H+ (R01513, EC 1.1.1.95). Catalysed by D-3-phosphoglycerate dehydrogenase / 2-oxoglutarate reductase: PSNIH1_02470.
  D-Fructose 6-phosphate <=> D-Erythrose 4-phosphate. D-Fructose 6-phosphate + Orthophosphate <=> Acetyl phosphate + D-Erythrose 4-phosphate + H2O (R00761, EC 4.1.2.22). Catalysed by xylulose-5-phosphate/fructose-6-phosphate phosphoketolase: PSNIH1_12275.
  D-Ribose 5-phosphate <=> 5-Phospho-alpha-D-ribose 1-diphosphate. ATP + D-Ribose 5-phosphate <=> AMP + 5-Phospho-alpha-D-ribose 1-diphosphate (R01049, EC 2.7.6.1). Catalysed by ribose-phosphate pyrophosphokinase: PSNIH1_14940.
  L-Serine <=> O-Acetyl-L-serine. L-Serine + Acetyl-CoA <=> O-Acetyl-L-serine + CoA (R00586, EC 2.3.1.30). Catalysed by serine O-acetyltransferase: cysE (PSNIH1_05335).
  Hydrogen sulfide + O-Acetyl-L-serine <=> Acetate + L-Cysteine. O-Acetyl-L-serine + Hydrogen sulfide <=> L-Cysteine + Acetate (R00897, EC 2.5.1.47). Catalysed by cysteine synthase: PSNIH1_00960, PSNIH1_09625.
  L-Serine <=> 5,10-Methylenetetrahydromethanopterin. L-Serine + 5,6,7,8-Tetrahydromethanopterin <=> 5,10-Methylenetetrahydromethanopterin + Glycine + H2O (R09099, EC 2.1.2.1). Catalysed by glycine hydroxymethyltransferase: PSNIH1_01435, glyA.
  2-Phospho-D-glycerate <=> 3-Phospho-D-glycerate (R01518, EC 5.4.2.11). Catalysed by 2,3-bisphosphoglycerate-dependent phosphoglycerate mutase: gpmA (PSNIH1_10470); 2,3-bisphosphoglycerate-dependent phosphoglycerate mutase: PSNIH1_08095.
  alpha-D-Glucose 6-phosphate <=> beta-D-Fructose 6-phosphate (R02740, EC 5.3.1.9). Catalysed by glucose-6-phosphate isomerase: pgi.
  4-Hydroxybenzoate <=> Phenol. 4-Hydroxybenzoate <=> Phenol + CO2 (R01238, EC 4.1.1.61). Catalysed by flavin prenyltransferase: PSNIH1_00125.
  Formate <=> CO2. Formate + NAD+ <=> H+ + CO2 + NADH (R00519, EC 1.17.1.9). Catalysed by formate dehydrogenase major subunit: PSNIH1_p01985.
  Formaldehyde <=> Formate. Formaldehyde + NAD+ + H2O <=> Formate + NADH + H+ (R00604, EC 1.2.1.46). Catalysed by glutathione-independent formaldehyde dehydrogenase: PSNIH1_20735, PSNIH1_p00315.
  S-(Hydroxymethyl)glutathione <=> S-Formylglutathione. S-(Hydroxymethyl)glutathione + NAD+ <=> S-Formylglutathione + NADH + H+ (R06983, EC 1.1.1.284). Catalysed by S-(hydroxymethyl)glutathione dehydrogenase / alcohol dehydrogenase: PSNIH1_16210, PSNIH1_19905.
  S-Formylglutathione <=> Formate. S-Formylglutathione + H2O <=> Formate + Glutathione (R00527, EC 3.1.2.12). Catalysed by S-formylglutathione hydrolase: PSNIH1_16215, PSNIH1_19895.
  D-Gluconic acid <=> 6-Phospho-D-gluconate. ATP + D-Gluconic acid <=> ADP + 6-Phospho-D-gluconate (R01737, EC 2.7.1.12). Catalysed by gluconokinase: gntK (PSNIH1_06990).
  D-Gluconic acid <=> 2-Keto-D-gluconic acid. D-Gluconic acid + NADP+ <=> 2-Keto-D-gluconic acid + NADPH + H+ (R01739, EC 1.1.1.215). Catalysed by glyoxylate/hydroxypyruvate/2-ketogluconate reductase: PSNIH1_05980.
  D-Gluconic acid <=> 2-Keto-D-gluconic acid. D-Gluconic acid + FAD <=> 2-Keto-D-gluconic acid + FADH2 (R01741, EC 1.1.99.3). Catalysed by gluconate 2-dehydrogenase alpha chain: PSNIH1_07255, PSNIH1_07810; gluconate 2-dehydrogenase gamma chain: PSNIH1_07250, PSNIH1_07805.
  L-Aspartate 4-semialdehyde <=> (2S,4S)-4-Hydroxy-2,3,4,5-tetrahydrodipicolinate. L-Aspartate 4-semialdehyde + Pyruvate <=> (2S,4S)-4-Hydroxy-2,3,4,5-tetrahydrodipicolinate + H2O (R10147, EC 4.3.3.7). Catalysed by 4-hydroxy-tetrahydrodipicolinate synthase: PSNIH1_01175.
  L-2,4-Diaminobutanoate <=> 1,3-Diaminopropane. L-2,4-Diaminobutanoate <=> 1,3-Diaminopropane + CO2 (R07650, EC 4.1.1.86). Catalysed by L-2,4-diaminobutyrate decarboxylase: PSNIH1_p00670, PSNIH1_p00945.
  3-Hydroxypimeloyl-CoA <=> 3-Oxopimeloyl-CoA. 3-Hydroxypimeloyl-CoA + NAD+ <=> 3-Oxopimeloyl-CoA + NADH + H+ (R05305, EC 1.1.1.35). Catalysed by 3-hydroxyacyl-CoA dehydrogenase / enoyl-CoA hydratase / 3-hydroxybutyryl-CoA epimerase: fadJ; 3-hydroxyacyl-CoA dehydrogenase / enoyl-CoA hydratase / 3-hydroxybutyryl-CoA epimerase / enoyl-CoA isomerase: fadB.
  3-Oxopimeloyl-CoA <=> Glutaryl-CoA. 3-Oxopimeloyl-CoA + CoA <=> Glutaryl-CoA + Acetyl-CoA (R05586, EC 2.3.1.16). Catalysed by acetyl-CoA acyltransferase: PSNIH1_00285, fadA.
  Xanthine <=> Urate. Xanthine + NAD+ + H2O <=> Urate + NADH + H+ (R02103, EC 1.17.1.4). Catalysed by xanthine dehydrogenase YagR molybdenum-binding subunit: PSNIH1_p00840; xanthine dehydrogenase YagS FAD-binding subunit: PSNIH1_p00845; xanthine dehydrogenase YagT iron-sulfur-binding subunit: PSNIH1_p00850.
  5-Hydroxyisourate <=> 5-Hydroxy-2-oxo-4-ureido-2,5-dihydro-1H-imidazole-5-carboxylate. 5-Hydroxyisourate + H2O <=> 5-Hydroxy-2-oxo-4-ureido-2,5-dihydro-1H-imidazole-5-carboxylate (R06601, EC 3.5.2.17). Catalysed by 5-hydroxyisourate hydrolase: PSNIH1_08995, PSNIH1_p00735.
  5-Hydroxy-2-oxo-4-ureido-2,5-dihydro-1H-imidazole-5-carboxylate <=> (S)-Allantoin. 5-Hydroxy-2-oxo-4-ureido-2,5-dihydro-1H-imidazole-5-carboxylate <=> (S)-Allantoin + CO2 (R06604, EC 4.1.1.97). Catalysed by 2-oxo-4-hydroxy-4-carboxy-5-ureidoimidazoline decarboxylase: PSNIH1_08990.
  (S)-Allantoin <=> Allantoate. (S)-Allantoin + H2O <=> Allantoate (R02425, EC 3.5.2.5). Catalysed by allantoinase: PSNIH1_08930.
  Ammonia <=> L-Glutamine. ATP + L-Glutamate + Ammonia <=> ADP + Orthophosphate + L-Glutamine (R00253, EC 6.3.1.2). Catalysed by glutamine synthetase: glnA (PSNIH1_05605).
  Allantoate <=> (S)-Ureidoglycine. Allantoate + H2O <=> (S)-Ureidoglycine + Ammonia + CO2 (R02423, EC 3.5.3.9). Catalysed by allantoate deiminase: PSNIH1_08985.
  (S)-Allantoin <=> (R)(-)-Allantoin (R03925, EC 5.1.99.3). Catalysed by allantoin racemase: PSNIH1_08925.
  Urate <=> 5-Hydroxyisourate. Urate + NADH + H+ + Oxygen <=> 5-Hydroxyisourate + NAD+ + H2O (R09514, EC 1.14.13.113). Catalysed by FAD-dependent urate hydroxylase: PSNIH1_13525; FAD-dependent urate hydroxylase: PSNIH1_02755.
  3'-Phosphoadenylyl sulfate <=> Adenylyl sulfate. 3'-Phosphoadenylyl sulfate + H2O <=> Adenylyl sulfate + Orthophosphate (R00508, EC 3.1.3.7). Catalysed by 3'(2'), 5'-bisphosphate nucleotidase: PSNIH1_03855.
  O-Succinyl-L-homoserine + Hydrogen sulfide <=> L-Homocysteine + Succinate (R01288, EC 2.5.1.48). Catalysed by cystathionine gamma-synthase: PSNIH1_05210.
  Thiosulfate <=> Sulfite. Thiosulfate + Cyanide ion <=> Sulfite + Thiocyanate (R01931, EC 2.8.1.1). Catalysed by thiosulfate/3-mercaptopyruvate sulfurtransferase: sseA (PSNIH1_01375); thiosulfate sulfurtransferase: PSNIH1_04750.
  D-Glucose 1-phosphate <=> UDP-glucose. UTP + D-Glucose 1-phosphate <=> Diphosphate + UDP-glucose (R00289, EC 2.7.7.9). Catalysed by UTP--glucose-1-phosphate uridylyltransferase: PSNIH1_14215, PSNIH1_15950.
  UDP-glucose <=> UDP-glucuronate. UDP-glucose + H2O + 2 NAD+ <=> UDP-glucuronate + 2 NADH + 2 H+ (R00286, EC 1.1.1.22). Catalysed by UDPglucose 6-dehydrogenase: PSNIH1_14210.
  O-Phospho-L-serine <=> L-Serine. O-Phospho-L-serine + H2O <=> L-Serine + Orthophosphate (R00582, EC 3.1.3.3). Catalysed by phosphoserine phosphatase: serB (PSNIH1_08055).
  (R)-Lactate <=> Pyruvate. (R)-Lactate + NAD+ <=> Pyruvate + NADH + H+ (R00704, EC 1.1.1.28). Catalysed by D-lactate dehydrogenase (quinone): PSNIH1_10680; D-lactate dehydrogenase: PSNIH1_13775.
  Ethanol <=> Acetaldehyde. Ethanol + NADP+ <=> Acetaldehyde + NADPH + H+ (R00746, EC 1.1.1.2). Catalysed by alcohol/geraniol dehydrogenase (NADP+): PSNIH1_p01450; alcohol dehydrogenase (NADP+): PSNIH1_07100, PSNIH1_p01715.
  Ethanol <=> Acetaldehyde. Ethanol + NAD+ <=> Acetaldehyde + NADH + H+ (R00754, EC 1.1.1.1). Catalysed by S-(hydroxymethyl)glutathione dehydrogenase / alcohol dehydrogenase: PSNIH1_16210, PSNIH1_19905; acetaldehyde dehydrogenase / alcohol dehydrogenase: PSNIH1_14190.
  D-Fructose 1-phosphate <=> Glycerone phosphate. D-Fructose 1-phosphate <=> Glycerone phosphate + D-Glyceraldehyde (R02568, EC 4.1.2.13). Catalysed by fructose-bisphosphate aldolase, class II: PSNIH1_02510, PSNIH1_15650.
  D-Glucose 1-phosphate <=> alpha-D-Glucose. D-Glucose 1-phosphate + H2O <=> alpha-D-Glucose + Orthophosphate (R00947, EC 3.1.3.10). Catalysed by glucose-1-phosphatase: PSNIH1_11460; glucose-1-phosphatase: PSNIH1_05595.
  alpha-D-Glucose <=> beta-D-Glucose (R01602, EC 5.1.3.3). Catalysed by aldose 1-epimerase: galM (PSNIH1_10475).
  beta-D-Glucose <=> D-Glucono-1,5-lactone. beta-D-Glucose + NAD+ <=> D-Glucono-1,5-lactone + NADH + H+ (R01520, EC 1.1.1.47). Catalysed by glucose 1-dehydrogenase: PSNIH1_p00395.
  beta-D-Glucose <=> D-Glucono-1,5-lactone. beta-D-Glucose + NADP+ <=> D-Glucono-1,5-lactone + NADPH + H+ (R01521, EC 1.1.1.47). Catalysed by glucose 1-dehydrogenase: PSNIH1_p00395.
  beta-D-Glucose <=> beta-D-Glucose 6-phosphate. ATP + beta-D-Glucose <=> ADP + beta-D-Glucose 6-phosphate (R01600, EC 2.7.1.2). Catalysed by glucokinase: glk (PSNIH1_00850).
  alpha-D-Glucose <=> alpha-D-Glucose 6-phosphate. ATP + alpha-D-Glucose <=> ADP + alpha-D-Glucose 6-phosphate (R01786, EC 2.7.1.2). Catalysed by glucokinase: glk.
  D-Glucose 1-phosphate <=> alpha-D-Glucose 6-phosphate (R00959, EC 5.4.2.2). Catalysed by phosphoglucomutase: PSNIH1_10260.
  Butanal <=> Butanoyl-CoA. Butanal + CoA + NAD+ <=> Butanoyl-CoA + NADH + H+ (R01172, EC 1.2.1.10). Catalysed by acetaldehyde dehydrogenase / alcohol dehydrogenase: PSNIH1_14190.
  myo-Inositol <=> 2,4,6/3,5-Pentahydroxycyclohexanone. myo-Inositol + NAD+ <=> 2,4,6/3,5-Pentahydroxycyclohexanone + NADH + H+ (R01183, EC 1.1.1.18). Catalysed by myo-inositol 2-dehydrogenase / D-chiro-inositol 1-dehydrogenase: PSNIH1_04765, PSNIH1_p00725.
  2,4,6/3,5-Pentahydroxycyclohexanone <=> 3D-3,5/4-Trihydroxycyclohexane-1,2-dione. 2,4,6/3,5-Pentahydroxycyclohexanone <=> 3D-3,5/4-Trihydroxycyclohexane-1,2-dione + H2O (R02782, EC 4.2.1.44). Catalysed by inosose dehydratase: PSNIH1_04760.
  3D-3,5/4-Trihydroxycyclohexane-1,2-dione <=> 5-Deoxy-D-glucuronate. 3D-3,5/4-Trihydroxycyclohexane-1,2-dione + H2O <=> 5-Deoxy-D-glucuronate (R08603, EC 3.7.1.22). Catalysed by 3D-(3,5/4)-trihydroxycyclohexane-1,2-dione acylhydrolase (decyclizing): PSNIH1_04770.
  5-Deoxy-D-glucuronate <=> 2-Deoxy-5-keto-D-gluconic acid (R08503, EC 5.3.1.30). Catalysed by 5-deoxy-glucuronate isomerase: PSNIH1_04785.
  2-Deoxy-5-keto-D-gluconic acid <=> 2-Deoxy-5-keto-D-gluconic acid 6-phosphate. 2-Deoxy-5-keto-D-gluconic acid + ATP <=> 2-Deoxy-5-keto-D-gluconic acid 6-phosphate + ADP (R05661, EC 2.7.1.92). Catalysed by 5-dehydro-2-deoxygluconokinase: PSNIH1_04775.
  Benzoyl phosphate <=> Benzoate. Benzoyl phosphate + H2O <=> Benzoate + Orthophosphate (R01421, EC 3.6.1.7). Catalysed by acylphosphatase: PSNIH1_11435.
  Pyridoxamine <=> Pyridoxal. Pyridoxamine + H2O + Oxygen <=> Pyridoxal + Ammonia + Hydrogen peroxide (R01710, EC 1.4.3.5). Catalysed by pyridoxamine 5'-phosphate oxidase: PSNIH1_12750, PSNIH1_p01870.
  Pyridoxine <=> Pyridoxal. Pyridoxine + Oxygen <=> Pyridoxal + Hydrogen peroxide (R01711, EC 1.4.3.5). Catalysed by pyridoxamine 5'-phosphate oxidase: PSNIH1_12750, PSNIH1_p01870.
  L-Homoserine <=> O-Phospho-L-homoserine. ATP + L-Homoserine <=> ADP + O-Phospho-L-homoserine (R01771, EC 2.7.1.39). Catalysed by homoserine kinase: PSNIH1_08130.
  O-Phospho-L-homoserine <=> L-Threonine. O-Phospho-L-homoserine + H2O <=> L-Threonine + Orthophosphate (R01466, EC 4.2.3.1). Catalysed by threonine synthase: PSNIH1_08135.
  L-Threonine <=> Glycine. L-Threonine <=> Glycine + Acetaldehyde (R00751, EC 4.1.2.48). Catalysed by threonine aldolase: PSNIH1_11065.
  L-Homoserine <=> L-Aspartate 4-semialdehyde. L-Homoserine + NAD+ <=> L-Aspartate 4-semialdehyde + NADH + H+ (R01773, EC 1.1.1.3). Catalysed by bifunctional aspartokinase / homoserine dehydrogenase 1: thrA; bifunctional aspartokinase / homoserine dehydrogenase 2: metL.
  L-Homoserine <=> L-Aspartate 4-semialdehyde. L-Homoserine + NADP+ <=> L-Aspartate 4-semialdehyde + NADPH + H+ (R01775, EC 1.1.1.3). Catalysed by bifunctional aspartokinase / homoserine dehydrogenase 1: thrA; bifunctional aspartokinase / homoserine dehydrogenase 2: metL.
  L-Homoserine <=> O-Succinyl-L-homoserine. Succinyl-CoA + L-Homoserine <=> CoA + O-Succinyl-L-homoserine (R01777, EC 2.3.1.46). Catalysed by homoserine O-succinyltransferase/O-acetyltransferase: PSNIH1_06765.
  N-Succinyl-LL-2,6-diaminoheptanedioate <=> LL-2,6-Diaminoheptanedioate. N-Succinyl-LL-2,6-diaminoheptanedioate + H2O <=> Succinate + LL-2,6-Diaminoheptanedioate (R02734, EC 3.5.1.18). Catalysed by succinyl-diaminopimelate desuccinylase: PSNIH1_01140.
  LL-2,6-Diaminoheptanedioate <=> meso-2,6-Diaminoheptanedioate (R02735, EC 5.1.1.7). Catalysed by diaminopimelate epimerase: dapF (PSNIH1_06380).
  meso-2,6-Diaminoheptanedioate <=> L-Lysine. meso-2,6-Diaminoheptanedioate <=> L-Lysine + CO2 (R00451, EC 4.1.1.20). Catalysed by diaminopimelate decarboxylase: PSNIH1_02335.
  Oxamate + Carbamoyl phosphate <=> Oxalureate. Carbamoyl phosphate + Oxamate <=> Orthophosphate + Oxalureate (R02937, EC 2.1.3.5). Catalysed by oxamate carbamoyltransferase: PSNIH1_08940.
  D-Fructose <=> D-Fructose 1-phosphate. Protein N(pi)-phospho-L-histidine + D-Fructose <=> Protein histidine + D-Fructose 1-phosphate (R03232, EC 2.7.1.202). Catalysed by fructose PTS system EIIBC or EIIC component: PSNIH1_16285.
  D-Allose <=> D-Allose 6-phosphate. ATP + D-Allose <=> ADP + D-Allose 6-phosphate (R03576, EC 2.7.1.55). Catalysed by allose kinase: PSNIH1_01105.
  D-Allose 6-phosphate <=> D-Allulose 6-phosphate (R09030, EC 5.3.1.6). Catalysed by ribose 5-phosphate isomerase B: PSNIH1_13310.
  D-Allulose 6-phosphate <=> D-Fructose 6-phosphate (R09031, EC 5.1.3.-). Catalysed by D-allulose-6-phosphate 3-epimerase: PSNIH1_01100.
  Geraniol <=> Geranial. Geraniol + NADP+ <=> Geranial + NADPH + H+ (R03581, EC 1.1.1.183). Catalysed by alcohol/geraniol dehydrogenase (NADP+): PSNIH1_p01450.
  7-Methyl-3-oxo-6-octenoyl-CoA <=> 5-Methylhex-4-enoyl-CoA + Acetyl-CoA. 7-Methyl-3-oxo-6-octenoyl-CoA + CoA <=> 5-Methylhex-4-enoyl-CoA + Acetyl-CoA (R08091, EC 2.3.1.16). Catalysed by acetyl-CoA acyltransferase: PSNIH1_00285, fadA.
  (2E)-5-Methylhexa-2,4-dienoyl-CoA <=> 3-Hydroxy-5-methylhex-4-enoyl-CoA. (2E)-5-Methylhexa-2,4-dienoyl-CoA + H2O <=> 3-Hydroxy-5-methylhex-4-enoyl-CoA (R08093, EC 4.2.1.17). Catalysed by 3-hydroxyacyl-CoA dehydrogenase / enoyl-CoA hydratase / 3-hydroxybutyryl-CoA epimerase: fadJ; 3-hydroxyacyl-CoA dehydrogenase / enoyl-CoA hydratase / 3-hydroxybutyryl-CoA epimerase / enoyl-CoA isomerase: fadB.
  3-Hydroxy-5-methylhex-4-enoyl-CoA <=> 5-Methyl-3-oxo-4-hexenoyl-CoA. 3-Hydroxy-5-methylhex-4-enoyl-CoA + NAD+ <=> 5-Methyl-3-oxo-4-hexenoyl-CoA + NADH + H+ (R08094, EC 1.1.1.35). Catalysed by 3-hydroxyacyl-CoA dehydrogenase / enoyl-CoA hydratase / 3-hydroxybutyryl-CoA epimerase: fadJ; 3-hydroxyacyl-CoA dehydrogenase / enoyl-CoA hydratase / 3-hydroxybutyryl-CoA epimerase / enoyl-CoA isomerase: fadB.
  5-Methyl-3-oxo-4-hexenoyl-CoA <=> 3-Methylcrotonyl-CoA. 5-Methyl-3-oxo-4-hexenoyl-CoA + CoA <=> 3-Methylcrotonyl-CoA + Acetyl-CoA (R08095, EC 2.3.1.16). Catalysed by acetyl-CoA acyltransferase: PSNIH1_00285, fadA.
  O-Phospho-L-serine <=> 3-Phosphonooxypyruvate. O-Phospho-L-serine + 2-Oxoglutarate <=> 3-Phosphonooxypyruvate + L-Glutamate (R04173, EC 2.6.1.52). Catalysed by phosphoserine aminotransferase: PSNIH1_11175.
  2,3,4,5-Tetrahydrodipicolinate <=> (2S,4S)-4-Hydroxy-2,3,4,5-tetrahydrodipicolinate. 2,3,4,5-Tetrahydrodipicolinate + NAD+ + H2O <=> (2S,4S)-4-Hydroxy-2,3,4,5-tetrahydrodipicolinate + NADH + H+ (R04198, EC 1.17.1.8). Catalysed by 4-hydroxy-tetrahydrodipicolinate reductase: PSNIH1_08205.
  2,3,4,5-Tetrahydrodipicolinate <=> (2S,4S)-4-Hydroxy-2,3,4,5-tetrahydrodipicolinate. 2,3,4,5-Tetrahydrodipicolinate + NADP+ + H2O <=> (2S,4S)-4-Hydroxy-2,3,4,5-tetrahydrodipicolinate + NADPH + H+ (R04199, EC 1.17.1.8). Catalysed by 4-hydroxy-tetrahydrodipicolinate reductase: PSNIH1_08205.
  Protoanemonin <=> cis-Acetylacrylate. Protoanemonin + H2O <=> cis-Acetylacrylate (R05510, EC 3.1.1.45). Catalysed by carboxymethylenebutenolidase: PSNIH1_06475.
  2,3,4,5-Tetrahydrodipicolinate <=> N-Succinyl-2-L-amino-6-oxoheptanedioate. Succinyl-CoA + 2,3,4,5-Tetrahydrodipicolinate + H2O <=> CoA + N-Succinyl-2-L-amino-6-oxoheptanedioate (R04365, EC 2.3.1.117). Catalysed by 2,3,4,5-tetrahydropyridine-2,6-dicarboxylate N-succinyltransferase: dapD (PSNIH1_08685).
  N-Succinyl-LL-2,6-diaminoheptanedioate <=> N-Succinyl-2-L-amino-6-oxoheptanedioate. N-Succinyl-LL-2,6-diaminoheptanedioate + 2-Oxoglutarate <=> N-Succinyl-2-L-amino-6-oxoheptanedioate + L-Glutamate (R04475, EC 2.6.1.17). Catalysed by acetylornithine/N-succinyldiaminopimelate aminotransferase: argD (PSNIH1_04575).
  cis-4-Carboxymethylenebut-2-en-4-olide <=> 2-Maleylacetate. cis-4-Carboxymethylenebut-2-en-4-olide + H2O <=> 2-Maleylacetate (R03893, EC 3.1.1.45). Catalysed by carboxymethylenebutenolidase: PSNIH1_06475.
  Chloroacetic acid <=> Glycolate. Chloroacetic acid + H2O <=> Glycolate + Hydrochloric acid (R05287, EC 3.8.1.2). Catalysed by 2-haloacid dehalogenase: PSNIH1_p00430.
  trans-3-Chloro-2-propene-1-ol <=> trans-3-Chloroallyl aldehyde. trans-3-Chloro-2-propene-1-ol + NAD+ <=> trans-3-Chloroallyl aldehyde + NADH + H+ (R05233, EC 1.1.1.1). Catalysed by S-(hydroxymethyl)glutathione dehydrogenase / alcohol dehydrogenase: PSNIH1_16210, PSNIH1_19905; acetaldehyde dehydrogenase / alcohol dehydrogenase: PSNIH1_14190.
  cis-3-Chloro-2-propene-1-ol <=> cis-3-Chloroallyl aldehyde. cis-3-Chloro-2-propene-1-ol + NAD+ <=> cis-3-Chloroallyl aldehyde + NADH + H+ (R05234, EC 1.1.1.1). Catalysed by S-(hydroxymethyl)glutathione dehydrogenase / alcohol dehydrogenase: PSNIH1_16210, PSNIH1_19905; acetaldehyde dehydrogenase / alcohol dehydrogenase: PSNIH1_14190.
  Benzoylacetyl-CoA <=> Benzoyl-CoA. Benzoylacetyl-CoA + CoA <=> Benzoyl-CoA + Acetyl-CoA (R05506, EC 2.3.1.16). Catalysed by acetyl-CoA acyltransferase: PSNIH1_00285, fadA.
  cis-2-Chloro-4-carboxymethylenebut-2-en-1,4-olide <=> 2-Chloromaleylacetate. cis-2-Chloro-4-carboxymethylenebut-2-en-1,4-olide + H2O <=> 2-Chloromaleylacetate (R05511, EC 3.1.1.45). Catalysed by carboxymethylenebutenolidase: PSNIH1_06475.
  trans-4-Carboxymethylenebut-2-en-4-olide <=> 2-Maleylacetate. trans-4-Carboxymethylenebut-2-en-4-olide + H2O <=> 2-Maleylacetate (R06838, EC 3.1.1.45). Catalysed by carboxymethylenebutenolidase: PSNIH1_06475.
  N-Cyclohexylformamide <=> Cyclohexyl isocyanide. N-Cyclohexylformamide <=> Cyclohexyl isocyanide + H2O (R05771, EC 4.2.1.103). Catalysed by cyclohexyl-isocyanide hydratase: PSNIH1_p00470.
  2,5-Dichloro-carboxymethylenebut-2-en-4-olide <=> 2,5-Dichloro-4-oxohex-2-enedioate. 2,5-Dichloro-carboxymethylenebut-2-en-4-olide + H2O <=> 2,5-Dichloro-4-oxohex-2-enedioate (R06835, EC 3.1.1.45). Catalysed by carboxymethylenebutenolidase: PSNIH1_06475.
  1-Hydroxymethylnaphthalene <=> 1-Naphthaldehyde. 1-Hydroxymethylnaphthalene + NAD+ <=> 1-Naphthaldehyde + NADH + H+ (R06917, EC 1.1.1.1). Catalysed by S-(hydroxymethyl)glutathione dehydrogenase / alcohol dehydrogenase: PSNIH1_16210, PSNIH1_19905; acetaldehyde dehydrogenase / alcohol dehydrogenase: PSNIH1_14190.
  (2-Naphthyl)methanol <=> 2-Naphthaldehyde. (2-Naphthyl)methanol + NAD+ <=> 2-Naphthaldehyde + NADH + H+ (R06927, EC 1.1.1.1). Catalysed by S-(hydroxymethyl)glutathione dehydrogenase / alcohol dehydrogenase: PSNIH1_16210, PSNIH1_19905; acetaldehyde dehydrogenase / alcohol dehydrogenase: PSNIH1_14190.
  Trinitrotoluene <=> 4-Hydroxylamino-2,6-dinitrotoluene. Trinitrotoluene + 2 NADPH + 2 H+ <=> 4-Hydroxylamino-2,6-dinitrotoluene + 2 NADP+ + H2O (R08014, EC 1.-.-.-). Catalysed by nitroreductase: PSNIH1_10980; N-ethylmaleimide reductase: PSNIH1_12680, PSNIH1_20770.
  Trinitrotoluene <=> 4-Hydroxylamino-2,6-dinitrotoluene. Trinitrotoluene + 2 NADH + 2 H+ <=> 4-Hydroxylamino-2,6-dinitrotoluene + 2 NAD+ + H2O (R08017, EC 1.-.-.-). Catalysed by nitroreductase: PSNIH1_10980; N-ethylmaleimide reductase: PSNIH1_12680, PSNIH1_20770.
  Trinitrotoluene <=> 2-Hydroxylamino-4,6-dinitrotoluene. Trinitrotoluene + 2 NADH + 2 H+ <=> 2-Hydroxylamino-4,6-dinitrotoluene + 2 NAD+ + H2O (R08042, EC 1.-.-.-). Catalysed by nitroreductase: PSNIH1_10980; N-ethylmaleimide reductase: PSNIH1_12680, PSNIH1_20770.
  Nerol <=> cis-Citral. Nerol + NADP+ <=> cis-Citral + NADPH + H+ (R08083, EC 1.1.1.183). Catalysed by alcohol/geraniol dehydrogenase (NADP+): PSNIH1_p01450.
  5-Fluoromuconolactone <=> 2-Maleylacetate. 5-Fluoromuconolactone + H2O <=> 2-Maleylacetate + Hydrofluoric acid (R08120, EC 3.1.1.45). Catalysed by carboxymethylenebutenolidase: PSNIH1_06475.
  4-Fluoromuconolactone <=> 2-Maleylacetate. 4-Fluoromuconolactone + H2O <=> 2-Maleylacetate + Hydrofluoric acid (R08121, EC 3.1.1.45). Catalysed by carboxymethylenebutenolidase: PSNIH1_06475.
  2,3,5-Trichlorodienelactone <=> 2,3,5-Trichloromaleylacetate. 2,3,5-Trichlorodienelactone + H2O <=> 2,3,5-Trichloromaleylacetate (R09136, EC 3.1.1.45). Catalysed by carboxymethylenebutenolidase: PSNIH1_06475.
  3-Chloro-2-methyldienelactone <=> 3-Chloro-2-methylmaleylacetate. 3-Chloro-2-methyldienelactone + H2O <=> 3-Chloro-2-methylmaleylacetate (R09220, EC 3.1.1.45). Catalysed by carboxymethylenebutenolidase: PSNIH1_06475.
  2-Chloro-5-methyl-cis-dienelactone <=> 2-Chloro-5-methylmaleylacetate. 2-Chloro-5-methyl-cis-dienelactone + H2O <=> 2-Chloro-5-methylmaleylacetate (R09222, EC 3.1.1.45). Catalysed by carboxymethylenebutenolidase: PSNIH1_06475.
  Ethanol <=> Acetaldehyde. Ethanol + Ubiquinone <=> Acetaldehyde + Ubiquinol (R09479, EC 1.1.5.5). Catalysed by alcohol dehydrogenase (quinone), cytochrome c subunit: PSNIH1_07260.
  (R)-Lactate <=> Methylglyoxal. (R)-Lactate <=> Methylglyoxal + H2O (R09796, EC 4.2.1.130). Catalysed by D-lactate dehydratase / protein deglycase: PSNIH1_p01785.
  1D-chiro-Inositol <=> 1-Keto-D-chiro-inositol. 1D-chiro-Inositol + NAD+ <=> 1-Keto-D-chiro-inositol + NADH + H+ (R09951, EC 1.1.1.369). Catalysed by myo-inositol 2-dehydrogenase / D-chiro-inositol 1-dehydrogenase: PSNIH1_04765, PSNIH1_p00725.
  Methanesulfonic acid <=> Sulfite. Methanesulfonic acid + Reduced FMN + Oxygen <=> FMN + Sulfite + H2O + Formaldehyde (R10206, EC 1.14.14.34, 1.14.14.5). Catalysed by FMN reductase: PSNIH1_11315; alkanesulfonate monooxygenase: PSNIH1_11305.
  Oxamate <=> Ammonia + Oxalate. Oxamate + H2O <=> Oxalate + Ammonia (R11617, EC 3.5.1.126). Catalysed by oxamate amidohydrolase: PSNIH1_08950.
  3,24-Dioxocholest-4-en-26-oyl-CoA <=> 3-Oxochol-4-en-24-oyl-CoA. 3,24-Dioxocholest-4-en-26-oyl-CoA + CoA <=> 3-Oxochol-4-en-24-oyl-CoA + Propanoyl-CoA (R13467, EC 2.3.1.16). Catalysed by acetyl-CoA acyltransferase: PSNIH1_00285, fadA.
  3,22-Dioxochol-4-en-24-oyl-CoA <=> 3-Oxopregnene-20-carboxyl-CoA. 3,22-Dioxochol-4-en-24-oyl-CoA + CoA <=> 3-Oxopregnene-20-carboxyl-CoA + Acetyl-CoA (R13471, EC 2.3.1.16). Catalysed by acetyl-CoA acyltransferase: PSNIH1_00285, fadA.
  3-[(3aS,4S,5R,7aS)-5-Hydroxy-7a-methyl-1-oxooctahydro-1H-inden-4-yl]-3-oxopropanoyl-CoA <=> (3aS,4S,5R,7aS)-5-Hydroxy-7a-methyl-1-oxooctahydro-1H-indene-4-carboxyl-CoA + Acetyl-CoA. 3-[(3aS,4S,5R,7aS)-5-Hydroxy-7a-methyl-1-oxooctahydro-1H-inden-4-yl]-3-oxopropanoyl-CoA + CoA <=> (3aS,4S,5R,7aS)-5-Hydroxy-7a-methyl-1-oxooctahydro-1H-indene-4-carboxyl-CoA + Acetyl-CoA (R13479, EC 2.3.1.16). Catalysed by acetyl-CoA acyltransferase: PSNIH1_00285, fadA.
  9-Carboxy-6-methyl-3,7-dioxononanoyl-CoA <=> 7-Carboxy-4-methyl-5-oxoheptanoyl-CoA. 9-Carboxy-6-methyl-3,7-dioxononanoyl-CoA + CoA <=> 7-Carboxy-4-methyl-5-oxoheptanoyl-CoA + Acetyl-CoA (R13483, EC 2.3.1.16). Catalysed by acetyl-CoA acyltransferase: PSNIH1_00285, fadA.

Modules complete in this genome:
  Pentose phosphate pathway (Pentose phosphate cycle) (M00004)
  Pentose phosphate pathway, oxidative phase, glucose-6P => ribulose-5P (M00006)
  Pentose phosphate pathway, non-oxidative phase, fructose-6P => ribose-5P (M00007)
  Assimilatory sulfate reduction, sulfate => H2S (M00176)
  Phosphate acetyltransferase-acetate kinase pathway, acetyl-CoA => acetate (M00579)
  CAM (Crassulacean acid metabolism), dark (M00168)
